Fatty acid degradation - Aeromonas sp. ASNIH5
KEGG pathway aes00071
Organism: Aeromonas sp. ASNIH5 (Prokaryotes > Bacteria > other Gammaproteobacteria > Aeromonas)
The steps and any description are KEGG's general ones. This genome's genes are matched to them by orthology.
Only part of this genome's gene assignments is listed here.
Class: Metabolism > Lipid metabolism

beta-Oxidation (module M00087, complete in this genome)
1. Palmitoyl-CoA => trans-Hexadec-2-enoyl-CoA. Palmitoyl-CoA + FAD <=> trans-Hexadec-2-enoyl-CoA + FADH2 (R01279, EC 1.3.3.6). Catalysed by acyl-CoA oxidase: C2U30_04925.
2. trans-Hexadec-2-enoyl-CoA <=> (S)-3-Hydroxyhexadecanoyl-CoA. (S)-3-Hydroxyhexadecanoyl-CoA <=> trans-Hexadec-2-enoyl-CoA + H2O (R04738, EC 4.2.1.17). Catalysed by 3-hydroxyacyl-CoA dehydrogenase / enoyl-CoA hydratase / 3-hydroxybutyryl-CoA epimerase: fadJ (C2U30_03325); 3-hydroxyacyl-CoA dehydrogenase / enoyl-CoA hydratase / 3-hydroxybutyryl-CoA epimerase / enoyl-CoA isomerase: fadB (C2U30_15005).
3. (S)-3-Hydroxyhexadecanoyl-CoA <=> 3-Oxopalmitoyl-CoA. (S)-3-Hydroxyhexadecanoyl-CoA + NAD+ <=> 3-Oxopalmitoyl-CoA + NADH + H+ (R04737, EC 1.1.1.35). Catalysed by 3-hydroxyacyl-CoA dehydrogenase / enoyl-CoA hydratase / 3-hydroxybutyryl-CoA epimerase: fadJ; 3-hydroxyacyl-CoA dehydrogenase / enoyl-CoA hydratase / 3-hydroxybutyryl-CoA epimerase / enoyl-CoA isomerase: fadB.
4. 3-Oxopalmitoyl-CoA <=> Tetradecanoyl-CoA + Acetyl-CoA. Tetradecanoyl-CoA + Acetyl-CoA <=> CoA + 3-Oxopalmitoyl-CoA (R03991, EC 2.3.1.16). Catalysed by acetyl-CoA acyltransferase: C2U30_15000.
5. Tetradecanoyl-CoA => trans-Tetradec-2-enoyl-CoA. Tetradecanoyl-CoA + FAD <=> trans-Tetradec-2-enoyl-CoA + FADH2 (R03990, EC 1.3.3.6). Catalysed by acyl-CoA oxidase: C2U30_04925.
6. trans-Tetradec-2-enoyl-CoA <=> (S)-3-Hydroxytetradecanoyl-CoA. (S)-3-Hydroxytetradecanoyl-CoA <=> trans-Tetradec-2-enoyl-CoA + H2O (R04740, EC 4.2.1.17). Catalysed by 3-hydroxyacyl-CoA dehydrogenase / enoyl-CoA hydratase / 3-hydroxybutyryl-CoA epimerase: fadJ; 3-hydroxyacyl-CoA dehydrogenase / enoyl-CoA hydratase / 3-hydroxybutyryl-CoA epimerase / enoyl-CoA isomerase: fadB.
7. (S)-3-Hydroxytetradecanoyl-CoA <=> 3-Oxotetradecanoyl-CoA. (S)-3-Hydroxytetradecanoyl-CoA + NAD+ <=> 3-Oxotetradecanoyl-CoA + NADH (R04739, EC 1.1.1.35). Catalysed by 3-hydroxyacyl-CoA dehydrogenase / enoyl-CoA hydratase / 3-hydroxybutyryl-CoA epimerase: fadJ; 3-hydroxyacyl-CoA dehydrogenase / enoyl-CoA hydratase / 3-hydroxybutyryl-CoA epimerase / enoyl-CoA isomerase: fadB.
8. 3-Oxotetradecanoyl-CoA <=> Lauroyl-CoA + Acetyl-CoA. Lauroyl-CoA + Acetyl-CoA <=> CoA + 3-Oxotetradecanoyl-CoA (R03858, EC 2.3.1.16). Catalysed by acetyl-CoA acyltransferase: C2U30_15000.
9. Lauroyl-CoA => 2-trans-Dodecenoyl-CoA. Lauroyl-CoA + FAD <=> 2-trans-Dodecenoyl-CoA + FADH2 (R03857, EC 1.3.3.6). Catalysed by acyl-CoA oxidase: C2U30_04925.
10. 2-trans-Dodecenoyl-CoA <=> (S)-3-Hydroxydodecanoyl-CoA. (S)-3-Hydroxydodecanoyl-CoA <=> 2-trans-Dodecenoyl-CoA + H2O (R04170, EC 4.2.1.17). Catalysed by 3-hydroxyacyl-CoA dehydrogenase / enoyl-CoA hydratase / 3-hydroxybutyryl-CoA epimerase: fadJ; 3-hydroxyacyl-CoA dehydrogenase / enoyl-CoA hydratase / 3-hydroxybutyryl-CoA epimerase / enoyl-CoA isomerase: fadB.
11. (S)-3-Hydroxydodecanoyl-CoA <=> 3-Oxododecanoyl-CoA. (S)-3-Hydroxydodecanoyl-CoA + NAD+ <=> 3-Oxododecanoyl-CoA + NADH + H+ (R04741, EC 1.1.1.35). Catalysed by 3-hydroxyacyl-CoA dehydrogenase / enoyl-CoA hydratase / 3-hydroxybutyryl-CoA epimerase: fadJ; 3-hydroxyacyl-CoA dehydrogenase / enoyl-CoA hydratase / 3-hydroxybutyryl-CoA epimerase / enoyl-CoA isomerase: fadB.
12. 3-Oxododecanoyl-CoA <=> Decanoyl-CoA + Acetyl-CoA. Decanoyl-CoA + Acetyl-CoA <=> CoA + 3-Oxododecanoyl-CoA (R04742, EC 2.3.1.16). Catalysed by acetyl-CoA acyltransferase: C2U30_15000.
13. Decanoyl-CoA => trans-Dec-2-enoyl-CoA. Decanoyl-CoA + FAD <=> trans-Dec-2-enoyl-CoA + FADH2 (R04754, EC 1.3.3.6). Catalysed by acyl-CoA oxidase: C2U30_04925.
14. trans-Dec-2-enoyl-CoA <=> (S)-Hydroxydecanoyl-CoA. (S)-Hydroxydecanoyl-CoA <=> trans-Dec-2-enoyl-CoA + H2O (R04744, EC 4.2.1.17). Catalysed by 3-hydroxyacyl-CoA dehydrogenase / enoyl-CoA hydratase / 3-hydroxybutyryl-CoA epimerase: fadJ; 3-hydroxyacyl-CoA dehydrogenase / enoyl-CoA hydratase / 3-hydroxybutyryl-CoA epimerase / enoyl-CoA isomerase: fadB.
15. (S)-Hydroxydecanoyl-CoA <=> 3-Oxodecanoyl-CoA. Reaction R04743.
16. 3-Oxodecanoyl-CoA <=> Octanoyl-CoA + Acetyl-CoA. Octanoyl-CoA + Acetyl-CoA <=> CoA + 3-Oxodecanoyl-CoA (R03778, EC 2.3.1.16). Catalysed by acetyl-CoA acyltransferase: C2U30_15000.
17. Octanoyl-CoA => trans-Oct-2-enoyl-CoA. Octanoyl-CoA + FAD <=> trans-Oct-2-enoyl-CoA + FADH2 (R03777, EC 1.3.3.6). Catalysed by acyl-CoA oxidase: C2U30_04925.
18. trans-Oct-2-enoyl-CoA <=> (S)-3-Hydroxyoctanoyl-CoA. (S)-3-Hydroxyoctanoyl-CoA <=> trans-Oct-2-enoyl-CoA + H2O (R04746, EC 4.2.1.17). Catalysed by 3-hydroxyacyl-CoA dehydrogenase / enoyl-CoA hydratase / 3-hydroxybutyryl-CoA epimerase: fadJ; 3-hydroxyacyl-CoA dehydrogenase / enoyl-CoA hydratase / 3-hydroxybutyryl-CoA epimerase / enoyl-CoA isomerase: fadB.
19. (S)-3-Hydroxyoctanoyl-CoA <=> 3-Oxooctanoyl-CoA. (S)-3-Hydroxyoctanoyl-CoA + NAD+ <=> 3-Oxooctanoyl-CoA + NADH + H+ (R04745, EC 1.1.1.35). Catalysed by 3-hydroxyacyl-CoA dehydrogenase / enoyl-CoA hydratase / 3-hydroxybutyryl-CoA epimerase: fadJ; 3-hydroxyacyl-CoA dehydrogenase / enoyl-CoA hydratase / 3-hydroxybutyryl-CoA epimerase / enoyl-CoA isomerase: fadB.
20. 3-Oxooctanoyl-CoA <=> Hexanoyl-CoA + Acetyl-CoA. Hexanoyl-CoA + Acetyl-CoA <=> CoA + 3-Oxooctanoyl-CoA (R04747, EC 2.3.1.16). Catalysed by acetyl-CoA acyltransferase: C2U30_15000.
21. Hexanoyl-CoA => trans-Hex-2-enoyl-CoA. Hexanoyl-CoA + FAD <=> trans-Hex-2-enoyl-CoA + FADH2 (R04751, EC 1.3.3.6). Catalysed by acyl-CoA oxidase: C2U30_04925.
22. trans-Hex-2-enoyl-CoA <=> (S)-Hydroxyhexanoyl-CoA. (S)-Hydroxyhexanoyl-CoA <=> trans-Hex-2-enoyl-CoA + H2O (R04749, EC 4.2.1.17). Catalysed by 3-hydroxyacyl-CoA dehydrogenase / enoyl-CoA hydratase / 3-hydroxybutyryl-CoA epimerase: fadJ; 3-hydroxyacyl-CoA dehydrogenase / enoyl-CoA hydratase / 3-hydroxybutyryl-CoA epimerase / enoyl-CoA isomerase: fadB.
23. (S)-Hydroxyhexanoyl-CoA <=> 3-Oxohexanoyl-CoA. (S)-Hydroxyhexanoyl-CoA + NAD+ <=> 3-Oxohexanoyl-CoA + NADH + H+ (R04748, EC 1.1.1.35). Catalysed by 3-hydroxyacyl-CoA dehydrogenase / enoyl-CoA hydratase / 3-hydroxybutyryl-CoA epimerase: fadJ; 3-hydroxyacyl-CoA dehydrogenase / enoyl-CoA hydratase / 3-hydroxybutyryl-CoA epimerase / enoyl-CoA isomerase: fadB.
24. 3-Oxohexanoyl-CoA <=> Butanoyl-CoA + Acetyl-CoA. Acetyl-CoA + Butanoyl-CoA <=> CoA + 3-Oxohexanoyl-CoA (R01177, EC 2.3.1.16, 2.3.1.9). Catalysed by acetyl-CoA C-acetyltransferase: C2U30_03390, C2U30_14280; acetyl-CoA acyltransferase: C2U30_15000.
25. Butanoyl-CoA => Crotonoyl-CoA. Butanoyl-CoA + FAD <=> FADH2 + Crotonoyl-CoA (R01175, EC 1.3.3.6). Catalysed by acyl-CoA oxidase: C2U30_04925.
26. Crotonoyl-CoA <=> (S)-3-Hydroxybutanoyl-CoA. (S)-3-Hydroxybutanoyl-CoA <=> Crotonoyl-CoA + H2O (R03026, EC 4.2.1.17). Catalysed by 3-hydroxyacyl-CoA dehydrogenase / enoyl-CoA hydratase / 3-hydroxybutyryl-CoA epimerase: fadJ; 3-hydroxyacyl-CoA dehydrogenase / enoyl-CoA hydratase / 3-hydroxybutyryl-CoA epimerase / enoyl-CoA isomerase: fadB.
27. (S)-3-Hydroxybutanoyl-CoA <=> Acetoacetyl-CoA. (S)-3-Hydroxybutanoyl-CoA + NAD+ <=> Acetoacetyl-CoA + NADH + H+ (R01975, EC 1.1.1.35). Catalysed by 3-hydroxyacyl-CoA dehydrogenase / enoyl-CoA hydratase / 3-hydroxybutyryl-CoA epimerase: fadJ; 3-hydroxyacyl-CoA dehydrogenase / enoyl-CoA hydratase / 3-hydroxybutyryl-CoA epimerase / enoyl-CoA isomerase: fadB.
28. Acetoacetyl-CoA <=> Acetyl-CoA. 2 Acetyl-CoA <=> CoA + Acetoacetyl-CoA (R00238, EC 2.3.1.16, 2.3.1.9). Catalysed by acetyl-CoA C-acetyltransferase: C2U30_03390, C2U30_14280; acetyl-CoA acyltransferase: C2U30_15000.

Further reactions
  Hexadecanoic acid <=> Palmitoyl-CoA. ATP + Hexadecanoic acid + CoA <=> AMP + Palmitoyl-CoA + Diphosphate (R01280, EC 6.2.1.3). Catalysed by long-chain-fatty-acid---CoA ligase: C2U30_03165, C2U30_04590, C2U30_18570.
  (S)-3-Hydroxybutanoyl-CoA <=> (R)-3-Hydroxybutanoyl-CoA (R03276, EC 5.1.2.3). Catalysed by 3-hydroxyacyl-CoA dehydrogenase / enoyl-CoA hydratase / 3-hydroxybutyryl-CoA epimerase: fadJ; 3-hydroxyacyl-CoA dehydrogenase / enoyl-CoA hydratase / 3-hydroxybutyryl-CoA epimerase / enoyl-CoA isomerase: fadB.
  cis,cis-3,6-Dodecadienoyl-CoA <=> trans,cis-Lauro-2,6-dienoyl-CoA (R04756, EC 5.3.3.8). Catalysed by 3-hydroxyacyl-CoA dehydrogenase / enoyl-CoA hydratase / 3-hydroxybutyryl-CoA epimerase / enoyl-CoA isomerase: fadB.
  Primary alcohol <=> Aldehyde. Primary alcohol + NAD+ <=> Aldehyde + NADH + H+ (R00623, EC 1.1.1.1). Catalysed by S-(hydroxymethyl)glutathione dehydrogenase / alcohol dehydrogenase: C2U30_15350; acetaldehyde dehydrogenase / alcohol dehydrogenase: C2U30_05270; alcohol dehydrogenase: C2U30_06710.

Modules complete in this genome
  beta-Oxidation, acyl-CoA synthesis (M00086)
  beta-Oxidation (M00087)
